Glycerolipid metabolism in Cupriavidus basilensis
Subsystem of KBase model GCF_000832305.1, a genome-scale metabolic model of Cupriavidus basilensis. It holds 3 reactions and 25 genes.
The model file names no subsystems; reactions are grouped by the subsystem or pathway that their identifiers have in BiGG, VMH, KEGG or MetaCyc, so a group may be only a fragment of its pathway.

1. ATP:glycerol 3-phosphotransferase, EC 2.7.1.30
   ATP + Glycerol ⇌ ADP + H+ + Glycerol-3-phosphate  (cytosol)
   Genes: RR42_RS16765 and RR42_RS13810

2. Glycerol:NAD+ oxidoreductase, EC 1.1.1.-, 1.1.1.1, 1.1.1.21
   NAD + Glycerol ⇌ NADH + H+ + D-Glyceraldehyde  (cytosol)
   Genes: RR42_RS36940 and RR42_RS34260 and RR42_RS24560 and RR42_RS09745 and RR42_RS25355 and RR42_RS34620 and RR42_RS24070 and RR42_RS32920 and RR42_RS11005

3. D-Glyceraldehyde:NAD+ oxidoreductase, EC 1.2.1.3
   H2O + NAD + D-Glyceraldehyde → NADH + 2 H+ + Glycerate  (cytosol)
   Genes: RR42_RS04280 and RR42_RS11360 and RR42_RS25005 and RR42_RS32140 and RR42_RS01275 and RR42_RS24065 and RR42_RS27780 and RR42_RS25010 and RR42_RS29955 and RR42_RS34925 and RR42_RS34255 and RR42_RS24390 and RR42_RS13660 and RR42_RS26255

Genes: RR42_RS16765, RR42_RS13810, RR42_RS36940, RR42_RS34260, RR42_RS24560, RR42_RS09745, RR42_RS25355, RR42_RS34620, RR42_RS24070, RR42_RS32920, RR42_RS11005, RR42_RS04280, RR42_RS11360, RR42_RS25005, RR42_RS32140, RR42_RS01275, RR42_RS24065, RR42_RS27780, RR42_RS25010, RR42_RS29955, RR42_RS34925, RR42_RS34255, RR42_RS24390, RR42_RS13660, RR42_RS26255